One subsystem of 823.3332 (emmamglass/ProbioticsAndWomensHealth), a genome-scale metabolic model of Parabacteroides distasonis: 10 reactions and 21 genes.
The model file names no subsystems; reactions are grouped by the subsystem or pathway that their identifiers have in BiGG, VMH, KEGG or MetaCyc, so a group may be only a fragment of its pathway.
Gene identifiers with a prefix, such as parc:CI960_02675, appear to be sequence matches in KEGG and can belong to other species.

1. Phosphoglycolate Phosphatase, Glyoxysomal, EC 3.1.3.18
   2-Phosphoglycolate + H2O → Glycolate + Phosphate  (cytosol)
   Genes: parc:CI960_02675 or parc:CI960_19315

2. (S)-2-Hydroxy-Acid Oxidase, EC 1.1.3.15
   O2 + Glycolate → H2O2 + Glyoxalate  (cytosol)
   Genes: sap:Sulac_2053 or bse:Bsel_2393 or puf:UFO1_2772

3. Glycolate dehydrogenase (NAD), EC 1.1.1.26, 1.1.1.29, 1.1.99.14
   NAD + Glycolate ⇌ NADH + Glyoxalate + H+  (cytosol)
   Genes: parc:CI960_21030 or parc:CI960_05625

4. 2-Keto-4-Hydroxyglutaric Aldolase, EC 4.1.3.16, 4.1.3.42
   4-Hydroxy-2-oxoglutarate ⇌ Pyruvate + Glyoxalate  (cytosol)
   Genes: parc:CI960_22185

5. Hydroxypyruvate Aldose-Ketose-Isomerase, EC 5.3.1.22
   Hydroxypyruvate ⇌ Tartronate semialdehyde  (cytosol)
   Genes: sami:SAMIE_1034780 or arr:ARUE_c17710 or pdi:BDI_1641

6. Nad+ Oxidoreductase, EC 1.17.1.9, 1.2.1.2
   NAD + Formate → NADH + CO2  (cytosol)
   Genes: pmad:BAY61_29790 or opr:Ocepr_2028

7. Glycolaldehyde Dehydrogenase, EC 1.2.1.21
   Glycolaldehyde + H2O + NAD → NADH + 2 H+ + Glycolate  (cytosol)
   Genes: parc:CI960_16860

8. Aminomethyltransferase, EC 1.4.4.2, 1.8.1.4, 2.1.2.10
   NAD + Glycine + Tetrahydrofolate ⇌ NADH + CO2 + NH3 + 5-10-Methylenetetrahydrofolate  (cytosol)
   Genes: pdi:BDI_0312 or pdi:BDI_0690 or pdi:BDI_3052 or pdi:BDI_0467 or pdi:BDI_3171

9. CAT, EC 1.11.1.21, 1.11.1.6
   2 H2O2 → 2 H2O + O2  (cytosol)
   Genes: parc:CI960_05590

10. (2S)-ethylmalonyl-CoA epimerase, EC 5.1.99.1
   Ethylmalonyl-CoA ⇌ (2R)-ethylmalonyl-CoA  (cytosol)
   Genes: pdi:BDI_0164

Subsystem: Glyoxylate and dicarboxylate metabolism